Alanine and aspartate metabolism in Staphylococcus aureus subsp aureus CIG1267
Subsystem of AGORA2 Staphylococcus aureus subsp aureus CIG1267, a genome-scale metabolic model of Staphylococcus aureus subsp aureus CIG1267, version 2.01. It holds 8 reactions and 8 genes.

- L-alanine + H2O + NAD+ → H+ + NADH + Ammonium + Pyruvate in the cytosol. L-alanine dehydrogenase (EC 1.4.1.1), encoded by 931452.3.1956.peg or 931452.3.2294.peg.
- L-alanine ⇌ D-alanine in the cytosol. Alanine Racemase (EC 5.1.1.1), encoded by 931452.3.2784.peg.
- 2 D-alanine + ATP → ADP + D-Alanyl-D-alanine + H+ + phosphate in the cytosol. D-alanine--D-alanine ligase (EC 6.3.2.4), no gene assigned.
- N(omega)-(L-Arginino)succinate ⇌ L-arginine + Fumarate in the cytosol. Argininosuccinate Lyase (EC 4.3.2.1), encoded by 931452.3.1432_26.peg or 931452.3.2613_25.peg.
- L-aspartate + ATP + L-citrulline → AMP + N(omega)-(L-Arginino)succinate + H+ + Diphosphate in the cytosol. Argininosuccinate Synthase (EC 6.3.4.5), encoded by 931452.3.1433_23.peg.
- L-aspartate + ATP + L-glutamine + H2O → AMP + L-asparagine + L-glutamate + H+ + Diphosphate in the cytosol. Asparagine Synthase (Glutamine-Hydrolysing) (EC 6.3.5.4), no gene assigned.
- L-asparagine + H2O → L-aspartate + Ammonium in the cytosol. L-Asparagine Amidohydrolase / Cyanoamino Acid Metabolism / Nitrogen Metabolism Ec:3.5.1.1 Ec:3.5.1.38, encoded by 931452.3.1995_15.peg.
- 2-Oxoglutarate + L-aspartate ⇌ L-glutamate + Oxaloacetate in the cytosol. Aspartate Transaminase (EC 2.6.1.1), encoded by 931452.3.2642.peg.